iJO1366 (zakandrewking/escher): Murein Biosynthesis
Organism: Escherichia coli str. K-12 substr. MG1655
15 reactions and 10 genes.

1. murein polymerizing transglycosylase (MPTG)
   2 Undecaprenyl-diphospho-N-acetylmuramoyl-(N-acetylglucosamine)-L-ala-D-glu-meso-2,6-diaminopimeloyl-D-ala-D-ala [cytosol] => 2 Undecaprenyl diphosphate [cytosol] + two linked disacharide pentapeptide murein units (uncrosslinked, middle of chain) [periplasm] + 2 H+ [cytosol]
   Genes: (mrcA and murJ) or (mrcB and murJ) or (murJ and pbpC)

2. murein crosslinking transpeptidase 1A:(A2pm->D-ala) (periplasm) (MCTP1App)
   two linked disacharide pentapeptide murein units (uncrosslinked, middle of chain) => two disacharide linked murein units, pentapeptide crosslinked tetrapeptide (A2pm->D-ala) (middle of chain) + D-Alanine  (periplasm)
   Genes: ftsI or mrdA or mrcB or mrcA

3. murein D,D-carboxypeptidase (murein5px4p) (periplasm) (MDDCP1pp), EC 3.4.16.4
   H2O + two disacharide linked murein units, pentapeptide crosslinked tetrapeptide (A2pm->D-ala) (middle of chain) => two disacharide linked murein units, tetrapeptide corsslinked tetrapeptide (A2pm->D-ala) (middle of chain) + D-Alanine  (periplasm)
   Genes: dacA or dacB or dacC or dacD

4. murein L,D-carboxypeptidase (murein5px4p) (periplasm) (MLDCP1App), EC 3.4.17.13
   H2O + two disacharide linked murein units, pentapeptide crosslinked tetrapeptide (A2pm->D-ala) (middle of chain) => two disacharide linked murein units, tripeptide crosslinked tetrapeptide (A2pm->D-ala) (middle of chain) + D-Alanyl-D-alanine  (periplasm)

5. murein crosslinking transpeptidase 1B:(A2pm->A2pm) (periplasm) (MCTP1Bpp)
   two linked disacharide pentapeptide murein units (uncrosslinked, middle of chain) => two disacharide linked murein units, pentapeptide corsslinked tripeptide (A2pm->A2pm) (middle of chain) + D-Alanyl-D-alanine  (periplasm)
   Genes: mrcB or mrcA

6. murein L,D-carboxypeptidase (murein5px3p) (periplasm) (MLDCP3App), EC 3.4.17.13
   H2O + two disacharide linked murein units, pentapeptide corsslinked tripeptide (A2pm->A2pm) (middle of chain) => two disacharide linked murein units, tripeptide crosslinked tripeptide (A2pm->A2pm) (middle of chain) + D-Alanyl-D-alanine  (periplasm)

7. murein D,D-carboxypeptidase (murein5p5p) (periplasm) (MDDCP3pp), EC 3.4.16.4
   H2O + two linked disacharide pentapeptide murein units (uncrosslinked, middle of chain) => two linked disacharide pentapeptide and tetrapeptide murein units (uncrosslinked, middle of chain) + D-Alanine  (periplasm)
   Genes: dacA or dacB or dacC or dacD

8. murein D,D-carboxypeptidase (murein5p4p) (periplasm) (MDDCP4pp), EC 3.4.16.4
   two linked disacharide pentapeptide and tetrapeptide murein units (uncrosslinked, middle of chain) + H2O => two linked disacharide tetrapeptide murein units (uncrosslinked, middle of chain) + D-Alanine  (periplasm)
   Genes: dacA or dacB or dacC or dacD

9. murein L,D-carboxypeptidase (murein4p4p) (periplasm) (MLDCP1Bpp), EC 3.4.17.13
   H2O + two linked disacharide tetrapeptide murein units (uncrosslinked, middle of chain) => two linked disacharide tetrapeptide and tripeptide murein units (uncrosslinked, middle of chain) + D-Alanine  (periplasm)

10. murein L,D-carboxypeptidase (murein4p3p) (periplasm) (MLDCP2Bpp), EC 3.4.17.13
   H2O + two linked disacharide tetrapeptide and tripeptide murein units (uncrosslinked, middle of chain) => two linked disacharide tripeptide murein units (uncrosslinked, middle of chain) + D-Alanine  (periplasm)

11. murein L,D-carboxypeptidase (murein5p5p) (periplasm) (MLDCP2App), EC 3.4.17.13
   H2O + two linked disacharide pentapeptide murein units (uncrosslinked, middle of chain) => D-Alanyl-D-alanine + two linked disacharide pentapeptide and tripeptide murein units (uncrosslinked, middle of chain)  (periplasm)

12. murein D,D-carboxypeptidase (murein5p3p) (periplasm) (MDDCP5pp), EC 3.4.16.4
   H2O + two linked disacharide pentapeptide and tripeptide murein units (uncrosslinked, middle of chain) => D-Alanine + two linked disacharide tetrapeptide and tripeptide murein units (uncrosslinked, middle of chain)  (periplasm)
   Genes: dacA or dacB or dacC or dacD

13. murein polymerizing transglycosylase 2 (three linked units) (MPTG2)
   Undecaprenyl-diphospho-N-acetylmuramoyl-(N-acetylglucosamine)-L-ala-D-glu-meso-2,6-diaminopimeloyl-D-ala-D-ala [cytosol] + two linked disacharide pentapeptide murein units (uncrosslinked, middle of chain) [periplasm] => Undecaprenyl diphosphate [cytosol] + three linked disacharide pentapeptide murein units (uncrosslinked, middle of chain) [periplasm] + H+ [cytosol]
   Genes: (mrcA and murJ) or (mrcB and murJ) or (murJ and pbpC)

14. murein crosslinking transpeptidase 1A:(A2pm->D-ala) (periplasm) (MCTP2App)
   three linked disacharide pentapeptide murein units (uncrosslinked, middle of chain) => three disacharide linked murein units (pentapeptide crosslinked tetrapeptide (A2pm->D-ala) tetrapeptide corsslinked tetrapeptide (A2pm->D-ala)) (middle of chain) + 2 D-Alanine  (periplasm)
   Genes: ftsI or mrdA or mrcA or mrcB

15. murein D,D-carboxypeptidase (murein5px4px4p) (periplasm) (MDDCP2pp), EC 3.4.16.4
   three disacharide linked murein units (pentapeptide crosslinked tetrapeptide (A2pm->D-ala) tetrapeptide corsslinked tetrapeptide (A2pm->D-ala)) (middle of chain) + H2O => three disacharide linked murein units (tetrapeptide crosslinked tetrapeptide (A2pm->D-ala) & tetrapeptide corsslinked tetrapeptide (A2pm->D-ala)) (middle of chain) + D-Alanine  (periplasm)
   Genes: dacA or dacB or dacC or dacD

Genes: ftsI, mrdA, mrcB, mrcA, dacA, dacB, dacC, dacD, murJ, pbpC